One subsystem of KBase model GCF_000196735.1, a genome-scale metabolic model of Bacillus amyloliquefaciens DSM 7 = ATCC 23350: 24 reactions and 29 genes.
The model file names no subsystems; reactions are grouped by the subsystem or pathway that their identifiers have in BiGG, VMH, KEGG or MetaCyc, so a group may be only a fragment of its pathway.

reaction | equation | compartment | EC | gene rule | PMID
Proline dehydrogenase | FAD + L-Proline <=> FADH2 + 1-Pyrroline-5-carboxylate | cytosol | 1.5.99.8 | BAMF_RS21905 and BAMF_RS36450 | -
L-Proline:NADP+ 5-oxidoreductase | NADP + L-Proline <=> NADPH + 2 H+ + 1-Pyrroline-5-carboxylate | cytosol | 1.5.1.2 | (BAMF_RS32015 and BAMF_RS30425) or BAMF_RS32910 | -
L-Proline:NAD+ 5-oxidoreductase | NAD + L-Proline <=> NADH + 2 H+ + 1-Pyrroline-5-carboxylate | cytosol | 1.5.1.2 | BAMF_RS32015 and BAMF_RS30425 | -
N2-Acetyl-L-ornithine:2-oxoglutarate aminotransferase | 2-Oxoglutarate + N-Acetylornithine <=> L-Glutamate + 2-Acetamido-5-oxopentanoate | cytosol | 2.6.1.11 | BAMF_RS26615 | -
ATP:L-glutamate 5-phosphotransferase | ATP + L-Glutamate <=> ADP + L-Glutamyl 5-phosphate | cytosol | 2.7.2.11 | BAMF_RS27635 and BAMF_RS30420 | -
L-glutamate-5-semialdehyde:NADP+ 5-oxidoreductase (phosphorylating) | NADPH + H+ + L-Glutamyl 5-phosphate => NADP + Phosphate + L-Glutamate5-semialdehyde | cytosol | 1.2.1.41 | BAMF_RS27640 | -
L-glutamate 5-semialdehyde dehydratase (spontaneous) | L-Glutamate5-semialdehyde => H2O + H+ + 1-Pyrroline-5-carboxylate | cytosol | - | - | -
L-Ornithine:2-oxo-acid aminotransferase | 2-Oxoglutarate + Ornithine <=> L-Glutamate + L-Glutamate5-semialdehyde | cytosol | 2.6.1.13 | BAMF_RS40035 | -
Acetyl-CoA:L-glutamate N-acetyltransferase | Acetyl-CoA + L-Glutamate => CoA + H+ + N-Acetyl-L-glutamate | cytosol | 2.3.1.1 | BAMF_RS26605 and BAMF_RS40380 | -
N2-Acetyl-L-ornithine:L-glutamate N-acetyltransferase | L-Glutamate + N-Acetylornithine <=> Ornithine + N-Acetyl-L-glutamate | cytosol | 2.3.1.35 | BAMF_RS26605 | -
N2-Acetyl-L-ornithine amidohydrolase | H2O + N-Acetylornithine <=> Acetate + Ornithine | cytosol | 3.5.1.14, 3.5.1.16 | BAMF_RS30925 and BAMF_RS28660 | -
Carbamoyl-phosphate:L-ornithine carbamoyltransferase | Ornithine + Carbamoylphosphate => Phosphate + H+ + Citrulline | cytosol | 2.1.3.3 | BAMF_RS26630 | -
ATP:N-acetyl-L-glutamate 5-phosphotransferase | ATP + N-Acetyl-L-glutamate <=> ADP + n-acetylglutamyl-phosphate | cytosol | 2.7.2.8 | BAMF_RS26610 | -
N-acetyl-L-glutamate-5-semialdehyde:NADP+ 5-oxidoreductase (phosphrylating) | NADPH + H+ + n-acetylglutamyl-phosphate => NADP + Phosphate + 2-Acetamido-5-oxopentanoate | cytosol | 1.2.1.38 | BAMF_RS26600 | -
L-Glutamate 5-semialdehyde:NAD+ oxidoreductase | H2O + NAD + L-Glutamate5-semialdehyde => NADH + L-Glutamate + 2 H+ | cytosol | 1.2.1.88, 1.5.1.12 | BAMF_RS38890 and BAMF_RS21910 | -
4-Guanidinobutanamide amidohydrolase | H2O + 4-Guanidinobutanamide => NH3 + 4-Guanidinobutanoate | cytosol | 3.5.1.4 | BAMF_RS27835 | -
L-arginine carboxy-lyase (agmatine-forming) | L-Arginine + H+ => CO2 + Agmatine | cytosol | 4.1.1.19 | BAMF_RS28335 | -
Agmatine amidinohydrolase | H2O + Agmatine => Urea + Putrescine | cytosol | 3.5.3.11 | BAMF_RS38695 | -
L-Arginine amidinohydrolase | H2O + L-Arginine => Ornithine + Urea | cytosol | 3.5.3.1 | BAMF_RS40025 | -
trans-4-Hydroxy-L-proline:(acceptor) oxidoreductase | FAD + trans-4-Hydroxy-L-proline <=> FADH2 + 3-Hydroxy-L-1-pyrroline-5-carboxylate | cytosol | 1.5.-.- | BAMF_RS21905 and BAMF_RS36450 | -
4-Aminobutyraldehyde:NAD+ oxidoreductase | H2O + NADP + 4-Aminobutanal => NADPH + 2 H+ + GABA | cytosol | 1.2.1.3 | BAMF_RS30690 and BAMF_RS24040 and BAMF_RS39795 | -
4-aminobutanal:NAD+ 1-oxidoreductase | H2O + NAD + 4-Aminobutanal => NADH + 2 H+ + GABA | cytosol | 1.2.1.-, 1.2.1.19, 1.2.1.3 | BAMF_RS30690 and BAMF_RS24040 and BAMF_RS39795 | -
Urea-1-carboxylate amidohydrolase | H2O + 3 H+ + Allophanate => 2 CO2 + 2 NH3 | cytosol | 3.5.1.54 | BAMF_RS22310 and BAMF_RS22315 | -
L-Arginine,NADPH:oxygen oxidoreductase (N-(omega)-hydroxyarginine-forming) | NADPH + O2 + L-Arginine + H+ => H2O + NADP + N-(omega)-Hydroxyarginine | cytosol | 1.14.13.39 | BAMF_RS24170 | -

Subsystem: Arginine and proline metabolism